Cardiolipin Biosynthesis CL(14:1(9Z)/18:0/18:1(11Z)/20:0) (SMP0097402, PW098425)

Organism: Drosophila melanogaster
Category: Metabolite Pathway / Metabolic

Description
Cardiolipin (CL) is an important component of the inner mitochondrial membrane where it constitutes about 20% of the total lipid composition. It is essential for the optimal function of numerous enzymes that are involved in mitochondrial energy metabolism (Wikipedia). Cardiolipin biosynthesis occurs mainly in the mitochondria, but there also exists an alternative synthesis route for CDP-diacylglycerol that takes place in the endoplasmic reticulum. This second route may supplement this pathway. All membrane-localized enzymes are coloured dark green in the image. First, dihydroxyacetone phosphate (or glycerone phosphate) from glycolysis is used by the cytosolic enzyme glycerol-3-phosphate dehydrogenase [NAD(+)] to synthesize sn-glycerol 3-phosphate. Second, the mitochondrial outer membrane enzyme glycerol-3-phosphate acyltransferase esterifies an acyl-group to the sn-1 position of sn-glycerol 3-phosphate to form 1-acyl-sn-glycerol 3-phosphate (lysophosphatidic acid or LPA). Third, the enzyme 1-acyl-sn-glycerol-3-phosphate acyltransferase converts LPA into phosphatidic acid (PA or 1,2-diacyl-sn-glycerol 3-phosphate) by esterifying an acyl-group to the sn-2 position of the glycerol backbone. PA is then transferred to the inner mitochondrial membrane to continue cardiolipin synthesis. Fourth, magnesium-dependent phosphatidate cytidylyltransferase catalyzes the conversion of PA into CDP-diacylglycerol. Fifth, CDP-diacylglycerol--glycerol-3-phosphate 3-phosphatidyltransferase synthesizes phosphatidylglycerophosphate (PGP). Sixth, phosphatidylglycerophosphatase and protein-tyrosine phosphatase dephosphorylates PGP to form phosphatidylglycerol (PG). Last, cardiolipin synthase catalyzes the synthesis of cardiolipin by transferring a phosphatidyl group from a second CDP-diacylglycerol to PG. It requires a divalent metal cation cofactor.

Reactions and transport
1. NADH + Dihydroxyacetone phosphate + Hydrogen Ion => NAD + Glycerol 3-phosphate; catalyst: Glycerol-3-phosphate dehydrogenase [NAD(+)], cytoplasmic (Gpdh)
2. Myristoleoyl-CoA + Glycerol 3-phosphate => Coenzyme A + LPA(14:1(9Z)/0:0); catalyst: BcDNA.GH07066 (mino)
3. Stearoyl-CoA + LPA(14:1(9Z)/0:0) => Coenzyme A + PA(14:1(9Z)/18:0); catalyst: 1-acyl-sn-glycerol-3-phosphate acyltransferase (Agpat1)
4. Transport: PA(14:1(9Z)/18:0) [Mitochondrial Outer Membrane] => PA(14:1(9Z)/18:0) [Mitochondrial Inner Membrane]
5. Cytidine triphosphate + PA(14:1(9Z)/18:0) => CDP-DG(14:1(9Z)/18:0) + Pyrophosphate; catalyst: Phosphatidate cytidylyltransferase (CdsA-RA); EC 2.7.7.41
6. CDP-DG(14:1(9Z)/18:0) + Glycerol 3-phosphate => Cytidine monophosphate + PGP(14:1(9Z)/18:0); catalyst: CDP-diacylglycerol--glycerol-3-phosphate 3-phosphatidyltransferase (PL D); EC 2.7.8.5
7. PGP(14:1(9Z)/18:0) + Water => PG(14:1(9Z)/18:0) + Phosphate; catalyst: Phosphatidylglycerophosphatase and protein-tyrosine phosphatase 1 (PTPMT1)
8. PG(14:1(9Z)/18:0) + CDP-DG(18:1(11Z)/20:0) => Cytidine monophosphate + CL(14:1(9Z)/18:0/18:1(11Z)/20:0); catalyst: Probable cardiolipin synthase (CMP-forming) (CLS)

Linked pathways
Glycolysis via Dihydroxyacetone phosphate

Proteins
Phosphatidate cytidylyltransferase (CdsA-RA, B6IDT4); BcDNA.GH07066 (mino, Q9Y137); 1-acyl-sn-glycerol-3-phosphate acyltransferase (Agpat1, Q9VYJ4); Glycerol-3-phosphate dehydrogenase [NAD(+)], cytoplasmic (Gpdh, Q9VML0); CDP-diacylglycerol--glycerol-3-phosphate 3-phosphatidyltransferase (PL D, Q9VE36); Phosphatidylglycerophosphatase and protein-tyrosine phosphatase 1 (PTPMT1, Q9VCI6); Probable cardiolipin synthase (CMP-forming) (CLS, Q9VBN4)

Metabolites
CDP-DG(14:1(9Z)/18:0); CDP-DG(18:1(11Z)/20:0); CL(14:1(9Z)/18:0/18:1(11Z)/20:0); Coenzyme A; Cytidine monophosphate; Cytidine triphosphate; Dihydroxyacetone phosphate; Glycerol 3-phosphate; Hydrogen Ion; LPA(14:1(9Z)/0:0); Myristoleoyl-CoA; NAD; NADH; PA(14:1(9Z)/18:0); PG(14:1(9Z)/18:0); PGP(14:1(9Z)/18:0); Phosphate; Pyrophosphate; Stearoyl-CoA; Water

References
PMID 21676256, PMID 22409430, PMID 21985965, PMID 10731132, PMID 12537568, PMID 12537572